One subsystem of Pseudomonas_SEED_model (YongNie-PKU/GSMM-models), a genome-scale metabolic model of an organism or community that the file does not name: 11 reactions and 11 genes.
The model file names no subsystems; reactions are grouped by the subsystem or pathway that their identifiers have in BiGG, VMH, KEGG or MetaCyc, so a group may be only a fragment of its pathway.

1. 6-Amino-2-oxohexanoate cyclation
   2-Oxo-6-aminocaproate => H2O + H+ + delta1-Piperideine-2-carboxylate  (cytosol_0)
   Genes: unknown gene

2. L-Pipecolate:oxygen 1,6-oxidoreductase, EC 1.5.3.7
   O2 + L-Pipecolate => H2O2 + H+ + delta1-Piperideine-6-L-carboxylate  (cytosol_0)
   Genes: QKJ38038.1

3. Butanoyl-CoA:(acceptor) 2,3-oxidoreductase, EC 1.3.1.44, 1.3.8.1
   NADH + H+ + Crotonyl-CoA => NAD + Butyryl-CoA  (cytosol_0)
   Genes: QKJ36117.1

4. rxn06515, EC 2.1.1.43, 2.1.1.59, 2.1.1.60
   S-Adenosyl-L-methionine + Protein lysine <=> S-Adenosyl-homocysteine + H+ + Protein N6-methyl-L-lysine  (cytosol_0)
   Genes: QKJ36953.1

5. S-Adenosyl-L-methionine:cytochrome-c-L-lysine N6-methyltransferase, EC 2.1.1.43, 2.1.1.59, 2.1.1.60
   S-Adenosyl-L-methionine + Protein N6,N6-dimethyl-L-lysine <=> S-Adenosyl-homocysteine + Protein N6,N6,N6-trimethyl-L-lysine  (cytosol_0)
   Genes: QKJ36953.1

6. S-Adenosyl-L-methionine:cytochrome-c-L-lysine N6-methyltransferase, EC 2.1.1.43, 2.1.1.59, 2.1.1.60
   S-Adenosyl-L-methionine + Protein N6-methyl-L-lysine <=> S-Adenosyl-homocysteine + H+ + Protein N6,N6-dimethyl-L-lysine  (cytosol_0)
   Genes: QKJ36953.1

7. N2 D 1 carboxylethyl L lysine NADP plus oxidoreductase L lysine forming, EC 1.5.1.16
   H2O + NADP + Lysopine <=> NADPH + Pyruvate + L-Lysine + H+  (cytosol_0)
   Genes: QKJ36650.1 or QKJ38219.1

8. L-Lysine:oxygen 2-oxidoreductase (decarboxylating), EC 1.13.12.2
   O2 + L-Lysine => H2O + CO2 + 5-Aminopentanamide  (cytosol_0)
   Genes: QKJ33999.1

9. 5-Aminopentanamide amidohydrolase, EC 3.5.1.30
   H2O + 5-Aminopentanamide => NH3 + 5-Aminopentanoate  (cytosol_0)
   Genes: QKJ33998.1 or QKJ33998.1

10. lysine racemase, EC 5.1.1.5, 5.1.1.9
   L-Lysine <=> D-Lysine  (cytosol_0)
   Genes: QKJ35047.1 or QKJ33761.1 or QKJ36755.1

11. D-2,6-Diaminohexanoic acid 5,6-aminomutase, EC 5.4.3.4
   D-Lysine <=> 2,5-Diaminohexanoate  (cytosol_0)
   Genes: QKJ34211.1

Genes: QKJ38038.1, QKJ36117.1, QKJ33999.1, QKJ36953.1, QKJ33998.1, QKJ34211.1, QKJ35047.1, QKJ33761.1, QKJ36755.1, QKJ36650.1, QKJ38219.1

Subsystem: Lysine degradation